Squalene and cholesterol synthesis in Escherichia coli MS 21 1
Subsystem of AGORA2 Escherichia coli MS 21 1, a genome-scale metabolic model of Escherichia coli MS 21 1, version 2.01. It holds 4 reactions and 7 genes.

1. Diphosphomevalonate Decarboxylase, Cytosol (DPMVDc)
   (R)-5-Diphosphomevalonate + ATP → ADP + Carbon dioxide + Isopentenyl diphosphate + hydrogenphosphate  (cytosol)
   Genes: WP_000137652.1

2. Isopentenyl-Diphosphate D-Isomerase (IPDDI), EC 5.3.3.2
   Isopentenyl diphosphate ⇌ Dimethylallyl diphosphate  (cytosol)
   Genes: WP_001192796.1 or HMPREF9530_RS19870

3. (2E,6E)-farnesyl-diphosphate diphosphate-lyase(alpha-farnesene-forming) (FDPDPL)
   Farnesyl diphosphate ⇌ alpha-Farnesene + Diphosphate  (cytosol)
   Genes: HMPREF9530_RS16815 or WP_001329882.1

4. Mevalonate Kinase (ATP) Cytosol (MEVK1c)
   ATP + (R)-mevalonate → (R)-5-phosphonatomevalonate(3-) + ADP + proton  (cytosol)
   Genes: WP_001219315.1 or WP_000559085.1